One subsystem of Path2Models BMID000000141573, a genome-scale metabolic model of Burkholderia mallei (strain ATCC 23344): 37 reactions and 40 genes.
The model assigns no subsystems; reactions are grouped by the KEGG pathway of their KEGG reaction, so a group may be only a fragment of its pathway. Arrows are two-way because the pipeline did not curate directions.

reaction | equation | compartment | EC | gene rule | PMID
L-2,4-diaminobutyrate:2-oxoglutarate 4-aminotransferase | 2-oxoglutarate + L-2,4-diazaniumylbutyrate <=> L-aspartate 4-semialdehyde + L-glutamate | intracellular | 2.6.1.-, 2.6.1.76 | BMA3149 or BMAA1647 | -
L-Aspartate-4-semialdehyde:NADP+ oxidoreductase (phosphorylating) | H(+) + 4-phosphonato-L-aspartic acid(2-) + NADPH <=> L-aspartate 4-semialdehyde + NADP(+) + phosphate | intracellular | 1.2.1.11 | BMAA1725 | -
L-Homoserine:NAD+ oxidoreductase | H(+) + NADH(2-) + L-aspartate 4-semialdehyde <=> L-homoserine zwitterion + NAD(+) | intracellular | 1.1.1.3 | BMA1385 | -
ATP:L-homoserine O-phosphotransferase | H(+) + O-phosphonato-L-homoserine(2-) + ADP <=> ATP + L-homoserine zwitterion | intracellular | 2.7.1.39 | BMAA0307 | -
L-homoserine:NADP+ oxidoreductase | H(+) + L-aspartate 4-semialdehyde + NADPH <=> L-homoserine zwitterion + NADP(+) | intracellular | 1.1.1.3 | BMA1385 | -
p-Cumic alcohol:NADP+ oxidoreductase | H2O + betaine aldehyde + NADP(+) <=> 2 H(+) + betaine + NADPH | intracellular | 1.2.1.8 | BMAA0915 | -
p-cumic alcohol:NAD+ oxidoreductase | H2O + betaine aldehyde + NAD(+) <=> 2 H(+) + NADH(2-) + betaine | intracellular | 1.2.1.3, 1.2.1.8 | BMAA0915 | -
Trimethylaminoacetate:L-homosysteine S-methyltransferase | homocysteine zwitterion + betaine <=> N,N-dimethylglycine zwitterion + L-methionine zwitterion | intracellular | 2.1.1.5 | BMA0467 | -
3-Phospho-D-glycerate:NAD+ 2-oxidoreductase | H(+) + NADH(2-) + 3-phospho-hydroxypyruvate <=> 3-phospho-D-glycerate + NAD(+) | intracellular | 1.1.1.95 | BMA0137 | -
2-Phospho-D-glycerate 2,3-phosphomutase | 3-phospho-D-glycerate <=> 2-phospho-D-glycerate | intracellular | 5.4.2.1, 5.4.2.4 | BMA1804 or BMA2350 or BMA3208 | -
ATP:(R)-glycerate 3-phosphotransferase | H(+) + 3-phospho-D-glycerate + ADP <=> D-glycerate + ATP | intracellular | 2.7.1.31 | BMA1468 | -
L-threonine:NAD+ oxidoreductase | 2 H(+) + NADH(2-) + L-2-amino-3-oxobutanoate <=> L-threonine zwitterion + NAD(+) | intracellular | 1.1.1.103 | BMAA0006 | -
dihydrolipoylprotein:NAD+ oxidoreductase | H(+) + NADH(2-) + lipoylprotein <=> dihydrolipoylprotein + NAD(+) | intracellular | 1.8.1.4 | BMA1050 or BMA1719 or BMAA2010 | -
S-aminomethyldihydrolipoylprotein:(6S)-tetrahydrofolate aminomethyltransferase (ammonia-forming) | NH4(+) + dihydrolipoylprotein + (6R)-5,10-methylenetetrahydrofolate <=> (6S)-5,6,7,8-tetrahydrofolate + S(8)-aminomethyldihydrolipoylprotein | intracellular | 2.1.2.10 | BMA2994 or BMA2075 or BMAA0471 | -
glycine:lipoylprotein oxidoreductase (decarboxylating and acceptor-aminomethylating) | CO(2) + S(8)-aminomethyldihydrolipoylprotein <=> glycine + lipoylprotein | intracellular | 1.4.4.2 | BMA2993 | -
L-Allothreonine acetaldehyde-lyase | glycine + acetaldehyde <=> L-allothreonine zwitterion | intracellular | 4.1.2.48, 4.1.2.49, 4.1.2.5 | BMAA1834 | -
sarcosine:oxygen oxidoreductase (demethylating) | H2O + sarcosine + dioxygen <=> hydrogen peroxide + glycine + formaldehyde | intracellular | 1.5.3.1 | BMAA0892 | -
sarcosine:electron-transfer flavoprotein oxidoreductase (demethylating) | H2O + Electron-transferring flavoprotein + sarcosine <=> a reduced electron-transfer flavoprotein + glycine + formaldehyde | intracellular | 1.5.8.3 | BMAA0892 | -
5,10-Methylenetetrahydrofolate:glycine hydroxymethyltransferase | (6R)-5,10-methylenetetrahydrofolate + H2O + glycine <=> L-serine + (6S)-5,6,7,8-tetrahydrofolate | intracellular | 2.1.2.1 | BMA2075 or BMAA0471 or BMA2994 | -
L-serine hydro-lyase (adding homocysteine; L-cystathionine-forming) | H2O + L-cystathionine dizwitterion <=> homocysteine zwitterion + L-serine | intracellular | 4.2.1.22 | BMA1621 | -
O-phospho-L-serine phosphohydrolase | H2O + O-phospho-L-serine <=> L-serine + phosphate | intracellular | 3.1.3.2, 3.1.3.26, 3.1.3.3, 3.1.3.8 | BMA1313 | -
L-serine ammonia-lyase | NH4(+) + pyruvate <=> L-serine | intracellular | 4.2.1.13, 4.3.1.15, 4.3.1.17, 4.3.1.19 | BMA2991 or BMA0181 or BMA1494 or BMA2154 | -
CDP-diacylglycerol:L-serine 3-phosphatidyltransferase | H(+) + CMP + 3-sn-phosphatidyl-L-serine <=> a CDP-diacylglycerol + L-serine | intracellular | 2.7.8.8 | BMA1844 | -
L-serine hydro-lyase [adding 1-C-(indol-3-yl)glycerol 3-phosphate; L-tryptophan and glyceraldehyde-3-phosphate-forming] | H2O + D-glyceraldehyde 3-phosphate + L-tryptophan zwitterion <=> L-serine + (1S,2R)-1-C-(indol-3-yl)glycerol 3-phosphate(2-) | intracellular | 4.2.1.20 | BMAA1719 or BMAA1721 | -
L-serine hydro-lyase (adding hydrogen sulfide, L-cysteine-forming) | H2O + L-cysteine zwitterion <=> H(+) + L-serine + hydrogen sulfide | intracellular | 4.2.1.22, 4.4.1.1 | BMA1621 | -
L-Serine:glyoxylate aminotransferase | L-serine + glyoxylate <=> glycine + 3-hydroxypyruvate | intracellular | 2.6.1.45 | BMA2075 or BMAA0471 | -
L-threonine acetaldehyde-lyase (glycine-forming) | glycine + acetaldehyde <=> L-threonine zwitterion | intracellular | 4.1.2.48, 4.1.2.5 | BMAA1834 | -
L-threonine ammonia-lyase (2-oxobutanoate-forming) | NH4(+) + 2-oxobutanoate <=> L-threonine zwitterion | intracellular | 4.3.1.19 | BMA0181 or BMA1494 or BMA2154 | -
O-phospho-L-homoserine phosphate-lyase (adding water;L-threonine-forming) | O-phosphonato-L-homoserine(2-) + H2O <=> L-threonine zwitterion + phosphate | intracellular | 4.2.3.1, 4.2.99.2 | BMA1384 | -
Acetyl-CoA:glycine C-acetyltransferase | H(+) + CoA + L-2-amino-3-oxobutanoate <=> acetyl-CoA(4-) + glycine | intracellular | 2.3.1.29, 2.3.1.37 | BMAA0005 | -
R08557 | H(+) + NADH(2-) + betaine aldehyde <=> NAD(+) + choline | intracellular | 1.1.1.-, 1.1.1.1, 1.1.99.1 | BMA2933 or BMAA0914 | -
choline,reduced-ferredoxin:oxygen oxidoreductase | 2 H(+) + 2 reduced ferredoxin + dioxygen + choline <=> 2 oxidized ferredoxin + 2 H2O + betaine aldehyde | intracellular | 1.14.15.7 | BMAA0327 | -
choline:acceptor 1-oxidoreductase | choline + an oxidized electron acceptor <=> AH2 + betaine aldehyde | intracellular | 1.1.99.1 | BMA2933 or BMAA0914 | -
R08558 | H(+) + betaine aldehyde + NADPH <=> NADP(+) + choline | intracellular | 1.1.1.-, 1.1.1.1 | BMA2933 or BMAA0914 | -
3-Phosphoserine:2-oxoglutarate aminotransferase | 2-oxoglutarate + O-phospho-L-serine <=> 3-phospho-hydroxypyruvate + L-glutamate | intracellular | 2.6.1.52 | BMA0433 or BMA1625 | -
ATP:L-aspartate 4-phosphotransferase | ATP + L-aspartate(1-) <=> 4-phosphonato-L-aspartic acid(2-) + ADP | intracellular | 2.7.2.4 | BMA1652 | -
D-serine ammonia-lyase | NH4(+) + pyruvate <=> D-serine zwitterion | intracellular | 4.3.1.18 | BMA0176 | -

Genes: BMA1804, BMA2350, BMA3208, BMAA0327, BMA3149, BMAA1647, BMA2933, BMAA0914, BMAA0915, BMA1468, BMA0137, BMA1621, BMAA1834, BMA1652, BMA0433, BMA1625, BMAA0892, BMA1313, BMA2075, BMAA0471, BMA2994, BMA0181, BMA1494, BMA2154, BMA1384, BMAA0006, BMAA0005, BMAA1725, BMA2991, BMAA0307, BMA2993, BMA1385, BMA0176, BMA1050, BMA1719, BMAA2010, BMA1844, BMAA1719, BMAA1721, BMA0467

Subsystem: Glycine, serine and threonine metabolism